One subsystem of BPE_RA9 (Devlin-Moyer/macaw), a genome-scale metabolic model of an organism or community that the file does not name: 3 reactions and 3 genes.

- preQ0 + 2 NADPH + 3 H+ -> preQ1 + 2 NADP+ in the system. 7-cyano-7-deazaguanine reductase (EC 1.7.1.13), encoded by BP2084.
- preQ1 + 16S rRNA guanine -> guanine + a 7-aminomethyl-7-deazaguanine at position 34 of a tRNA containing GUN anticodon in the system. tRNA-guanine transglycosylase (EC 2.4.2.29), encoded by BP1049.
- S-adenosyl-L-methionine + a 7-aminomethyl-7-deazaguanine at position 34 of a tRNA containing GUN anticodon -> adenine + L-methionine + H+ + a tRNA epoxyqueuosine in the system. tRNA preQ134 S-adenosylmethionine ribosyltransferase-isomerase (EC 2.4.99.17), encoded by BP1050.

Subsystem: queuosine biosynthesis